One subsystem of AGORA 1.03 Methyloversatilis universalis Fam50001, a genome-scale metabolic model of Methyloversatilis universalis Fam50001: 9 reactions and 11 genes.

1. acetyl-CoA C-acyltransferase (butanoyl-CoA) (r), EC 2.3.1.16, 2.3.1.9
   Acetyl-CoA + Butanoyl-CoA ⇌ 3-Oxohexanoyl-CoA + CoA  (cytosol)
   Genes: (g.216519.CDS.3625 or g.216519.CDS.810 or g.216519.CDS.3458) or (g.216519.CDS.810 or g.216519.CDS.3625 or g.216519.CDS.1487 or g.216519.CDS.3458)

2. acetyl-CoA C-acyltransferase (hexanoyl-CoA) (r), EC 2.3.1.9
   Acetyl-CoA + Hexanoyl-CoA (n-C6:0CoA) ⇌ 3-Oxooctanoyl-CoA + CoA  (cytosol)
   Genes: g.216519.CDS.3458 or g.216519.CDS.3625 or g.216519.CDS.810

3. acetyl-CoA C-acyltransferase (octanoyl-CoA) (r), EC 2.3.1.16, 2.3.1.9
   Acetyl-CoA + Octanoyl-CoA (n-C8:0CoA) ⇌ 3-Oxodecanoyl-CoA + CoA  (cytosol)
   Genes: g.216519.CDS.810 or g.216519.CDS.3625 or g.216519.CDS.3458

4. acetyl-CoA C-acyltransferase (decanoyl-CoA) (r), EC 2.3.1.9
   Acetyl-CoA + Decanoyl-CoA (n-C10:0CoA) ⇌ 3-Oxododecanoyl-CoA + CoA  (cytosol)
   Genes: g.216519.CDS.3458 or g.216519.CDS.810 or g.216519.CDS.3625

5. acetyl-CoA C-acyltransferase (dodecanoyl-CoA) (r), EC 2.3.1.16, 2.3.1.9
   Acetyl-CoA + Dodecanoyl-CoA (n-C12:0CoA) ⇌ 3-Oxotetradecanoyl-CoA + CoA  (cytosol)
   Genes: g.216519.CDS.810 or g.216519.CDS.3625 or g.216519.CDS.3458

6. acetyl-CoA C-acyltransferase (tetradecanoyl-CoA) (r), EC 2.3.1.155, 2.3.1.16, 2.3.1.9
   Acetyl-CoA + Tetradecanoyl-CoA (n-C14:0CoA) ⇌ 3-oxopalmitoyl-CoA(4-) + CoA  (cytosol)
   Genes: g.216519.CDS.3458 or g.216519.CDS.810 or g.216519.CDS.3625

7. Acetyl Coenzyme A Carboxylase, EC 6.4.1.2
   Acetyl-CoA + ATP + Bicarbonate → ADP + H+ + Malonyl-CoA + phosphate  (cytosol)
   Genes: g.216519.CDS.3261

8. Malonyl Coenzyme A-Acp Transacylase, EC 2.3.1.-, 2.3.1.0, 2.3.1.39
   acyl carrier protein + Malonyl-CoA ⇌ CoA + Malonyl-[acyl-carrier protein]  (cytosol)
   Genes: g.216519.CDS.815 or g.216519.CDS.689 or g.216519.CDS.245 or g.216519.CDS.1476

9. Acetyl Coenzyme A Acp Transacylase, EC 2.3.1.-, 2.3.1.179, 2.3.1.180
   acyl carrier protein + Acetyl-CoA ⇌ Acetyl-ACP + CoA  (cytosol)
   Genes: g.216519.CDS.1408 and g.216519.CDS.1713

Subsystem: Fatty acid oxidation